streptomycin biosynthesis in an organism or community that the file does not name
Subsystem of GCA_051201525.1 (dienerlab/2026_strain_course), a genome-scale metabolic model of an organism or community that the file does not name. It holds 5 reactions and 2 genes.

1. alpha-D-Glucose 1-phosphate 1,6-phosphomutase (rxn00704_c0), EC 5.4.2.2
   Glucose-1-phosphate <=> D-glucose-6-phosphate  (cytosol)
   Genes: CP170812_1_2314

2. D-Ribose 1,5-phosphomutase (rxn00778_c0), EC 5.4.2.7
   Ribose 1-phosphate <=> ribose-5-phosphate  (cytosol)
   Genes: CP170812_1_2314 or CP170812_1_2331

3. alpha-D-Hexose 1-phosphate 1,6-phosphomutase (rxn02379_c0), EC 5.4.2.2
   alpha-D-Hexose 1-phosphate <=> alpha-D-Hexose 6-phosphate  (cytosol)
   Genes: CP170812_1_2314

4. alpha-D-glucose 1,6-phosphomutase (rxn12204_c0), EC 5.4.2.2
   Glucose-1-phosphate <=> beta-D-Glucose 6-phosphate  (cytosol)
   Genes: CP170812_1_2314

5. D-Ribose 1,5-phosphomutase (rxn15115_c0), EC 5.4.2.7
   Ribose 1-phosphate <=> alpha-D-Ribose 5-phosphate  (cytosol)
   Genes: CP170812_1_2314 or CP170812_1_2331

Genes: CP170812_1_2314, CP170812_1_2331